gluconeogenesis I in an organism or community that the file does not name
Subsystem of metacyc_16_0_correct_with_REVERSE (sthiele/pyasp), a genome-scale metabolic model of an organism or community that the file does not name. It holds 3 reactions.
The model file names no subsystems; reactions are grouped by the subsystem or pathway that their identifiers have in BiGG, VMH, KEGG or MetaCyc, so a group may be only a fragment of its pathway.

- (S)-malate: C4H4O5 + NADP+: C21H25N7O17P3 → NADPH: C21H26N7O17P3 + CO2: CO2 + pyruvate: C3H3O3 in the CCO-CYTOSOL. (S)-Malate:NADP+ oxidoreductase(oxaloacetate-decarboxylating), no gene assigned.
- H2O: H2O + pyruvate: C3H3O3 + ATP: C10H12N5O13P3 → 2 H+: H + phosphate: HO4P + phosphoenolpyruvate: C3H2O6P + AMP: C10H12N5O7P in the CCO-CYTOSOL. ATP:pyruvate,water phosphotransferase, no gene assigned.
- oxaloacetate: C4H2O5 + ATP: C10H12N5O13P3 → CO2: CO2 + phosphoenolpyruvate: C3H2O6P + ADP: C10H12N5O10P2 in the CCO-CYTOSOL. ATP:oxaloacetate carboxy-lyase (transphosphorylating), no gene assigned.